One subsystem of Smeli (Unsaif/metabolic_modelling_advancements), a genome-scale metabolic model of Sinorhizobium meliloti 1021: 139 reactions and 120 genes.
The model file names no subsystems; reactions are grouped by the subsystem or pathway that their identifiers have in BiGG, VMH, KEGG or MetaCyc, so a group may be only a fragment of its pathway.

- Chorismate + L-Glutamine → 4-amino-4-deoxychorismate + L-Glutamate in the cytosol. 4-amino-4-deoxychorismate synthase (EC 2.6.1.85), encoded by NP_386903.1.
- 4-amino-4-deoxychorismate → 4-Aminobenzoate + H+ + Pyruvate in the cytosol. 4-aminobenzoate synthase (EC 4.1.3.38), encoded by NP_385251.1 or NP_386903.1.
- 4-Aminobenzoate + 6-hydroxymethyl-dihydropterin pyrophosphate → Dihydropteroate + Diphosphate in the cytosol. Dihydropteroate synthase (EC 2.5.1.15), encoded by NP_385917.1.
- ATP + Dihydropteroate + L-Glutamate → ADP + 7,8-Dihydrofolate + H+ + Phosphate in the cytosol. Dihydrofolate synthase (EC 6.3.2.17), encoded by NP_384137.1.
- 7,8-Dihydrofolate + H+ + NADPH ⇌ NADP+ + 5,6,7,8-Tetrahydrofolate in the cytosol. Dihydrofolate reductase (EC 1.5.1.3), encoded by NP_386231.1.
- Glyceraldehyde 3-phosphate + H+ + Pyruvate → CO2 + 1-deoxy-D-xylulose 5-phosphate in the cytosol. 1-deoxy-D-xylulose 5-phosphate synthase (EC 2.2.1.7), no gene assigned.
- 1-deoxy-D-xylulose 5-phosphate + H+ + NADPH → 2-C-methyl-D-erythritol 4-phosphate + NADP+ in the cytosol. 1-deoxy-D-xylulose reductoisomerase (EC 1.1.1.267), encoded by NP_387094.1.
- 2-C-methyl-D-erythritol 4-phosphate + CTP + H+ → 4-(cytidine 5'-diphospho)-2-C-methyl-D-erythritol + Diphosphate in the cytosol. 2-C-methyl-D-erythritol 4-phosphate cytidylyltransferase (EC 2.7.7.60), no gene assigned.
- 4-(cytidine 5'-diphospho)-2-C-methyl-D-erythritol + ATP → 2-phospho-4-(cytidine 5'-diphospho)-2-C-methyl-D-erythritol + ADP + H+ in the cytosol. 4-(cytidine 5'-diphospho)-2-C-methyl-D-erythritol kinase (EC 2.7.1.148), encoded by NP_384950.1.
- 2-phospho-4-(cytidine 5'-diphospho)-2-C-methyl-D-erythritol → 2-C-methyl-D-erythritol 2,4-cyclodiphosphate + CMP in the cytosol. 2-C-methyl-D-erythritol 2,4-cyclodiphosphate synthase (EC 4.6.1.12), encoded by NP_385562.3.
- 2-C-methyl-D-erythritol 2,4-cyclodiphosphate + NADH → 1-hydroxy-2-methyl-2-(E)-butenyl 4-diphosphate + H2O + NAD+ in the cytosol. 2C-methyl-D-erythritol 2,4 cyclodiphosphate dehydratase, encoded by NP_387377.1.
- H+ + 1-hydroxy-2-methyl-2-(E)-butenyl 4-diphosphate + NADH → Dimethylallyl diphosphate + H2O + NAD+ in the cytosol. 1-hydroxy-2-methyl-2-(E)-butenyl 4-diphosphate reductase (dmpp) (EC 1.17.1.2), encoded by NP_384361.1 or NP_385018.1.
- Dimethylallyl diphosphate + Isopentenyl diphosphate → Geranyl diphosphate + Diphosphate in the cytosol. Dimethylallyltranstransferase (EC 2.5.1.1), encoded by NP_384952.1 or NP_387373.1.
- Geranyl diphosphate + Isopentenyl diphosphate → Farnesyl diphosphate + Diphosphate in the cytosol. Geranyltranstransferase (EC 2.5.1.10), encoded by NP_384952.1 or NP_387373.1.
- Farnesyl diphosphate + H2O + Protoheme → Heme O + Diphosphate in the cytosol. Heme O synthase (EC 2.5.1.-), encoded by NP_385012.1.
- Farnesyl diphosphate + 5 Isopentenyl diphosphate → All-trans-Octaprenyl diphosphate + 5 Diphosphate in the cytosol. Octaprenyl pyrophosphate synthase (EC 2.5.1.90), encoded by NP_384952.1.
- 1,4-Dihydroxy-2-naphthoate + All-trans-Octaprenyl diphosphate → 2-Demethylmenaquinone 8 + CO2 + H+ + Diphosphate in the cytosol. 1,4-dihydroxy-2-naphthoate octaprenyltransferase, no gene assigned.
- 2-Demethylmenaquinone 8 + S-Adenosyl-L-methionine → S-Adenosyl-L-homocysteine + H+ + Menaquinone 8 in the cytosol. S-adenosylmethione:2-demethylmenaquinone methyltransferase, encoded by NP_384470.1 or NP_437028.1.
- L-Aspartate + Menaquinone 8 → H+ + Iminoaspartate + Menaquinol 8 in the cytosol. L-aspartate oxidase, encoded by NP_385201.1.
- Dihydroxyacetone phosphate + Iminoaspartate → 2 H2O + Phosphate + Quinolinate in the cytosol. Quinolinate synthase (EC 2.5.1.72), encoded by NP_385200.1.
- 2 H+ + 5-Phospho-alpha-D-ribose 1-diphosphate + Quinolinate → CO2 + Nicotinate D-ribonucleotide + Diphosphate in the cytosol. Nicotinate-nucleotide diphosphorylase (carboxylating) (EC 2.4.2.19), encoded by NP_385202.1.
- 4-Hydroxybenzoate + All-trans-Octaprenyl diphosphate → 3-Octaprenyl-4-hydroxybenzoate + Diphosphate in the cytosol. Hydroxybenzoate octaprenyltransferase (EC 2.5.1.39), encoded by NP_384970.1.
- 3-Octaprenyl-4-hydroxybenzoate + H+ → 2-Octaprenylphenol + CO2 in the cytosol. Octaprenyl-hydroxybenzoate decarboxylase (EC 4.1.1.98), encoded by NP_435945.2 or NP_436675.1 or (NP_435945.2 and NP_436675.1).
- 2-Octaprenylphenol + 0.5 O2 → 2-Octaprenyl-6-hydroxyphenol in the cytosol. 2-Octaprenylphenol hydroxylase, encoded by NP_384469.1.
- Farnesyl diphosphate + 8 Isopentenyl diphosphate → 8 Diphosphate + Undecaprenyl diphosphate in the cytosol. Undecaprenyl diphosphate synthase (EC 2.5.1, 2.5.1.31, 2.5.1.), encoded by NP_385605.1.
- H+ + 1-hydroxy-2-methyl-2-(E)-butenyl 4-diphosphate + NADH → H2O + Isopentenyl diphosphate + NAD+ in the cytosol. 1-hydroxy-2-methyl-2-(E)-butenyl 4-diphosphate reductase (ipdp) (EC 1.17.1.2), encoded by NP_384361.1 or NP_385018.1.
- ATP + L-Cysteine + 1-deoxy-D-xylulose 5-phosphate + L-Tyrosine → 4-Methyl-5-(2-phosphoethyl)-thiazole + L-Alanine + AMP + CO2 + H+ + H2O + Diphosphate + 4-Hydroxy-benzyl alcohol in the cytosol. Thiazole phosphate synthesis, encoded by NP_437711.1 or NP_438069.1.
- 2-Methyl-4-amino-5-hydroxymethylpyrimidine diphosphate + 4-Methyl-5-(2-phosphoethyl)-thiazole + H+ → Diphosphate + Thiamin monophosphate in the cytosol. Thiamine-phosphate diphosphorylase (EC 2.5.1.3), encoded by NP_437627.1 or NP_438070.1.
- ATP + Thiamin monophosphate → ADP + Thiamine diphosphate in the cytosol. Thiamine-phosphate kinase (EC 2.7.4.16), no gene assigned.
- L-Alanine + Pyridoxal 5'-phosphate → Pyridoxamine 5'-phosphate + Pyruvate in the cytosol. Alanine transaminase, encoded by NP_385314.1.
- H2O + Pyridoxamine 5'-phosphate → Phosphate + Pyridoxamine in the cytosol. Hypothetical enyme (EC 3.1.3.74), no gene assigned.
- ATP + Pyridoxamine → ADP + H+ + Pyridoxamine 5'-phosphate in the cytosol. Pyridoxamine kinase (EC 2.7.1.35), encoded by NP_387425.1.
- H2O + O2 + Pyridoxamine 5'-phosphate → Hydrogen peroxide + Ammonium + Pyridoxal 5'-phosphate in the cytosol. Pyridoxamine 5'-phosphate oxidase (EC 1.4.3.5), encoded by NP_385001.1.
- D-Alanine + Pyridoxal 5'-phosphate → Pyridoxamine 5'-phosphate + Pyruvate in the cytosol. D-alanine transaminase, encoded by NP_385314.1.
- H2O + Pyridoxal 5'-phosphate → Phosphate + Pyridoxal in the cytosol. Pyridoxal 5-phosphate phosphatase (EC 3.1.3.74), encoded by NP_387425.1.
- ATP + Pyridoxal → ADP + H+ + Pyridoxal 5'-phosphate in the cytosol. Pyridoxal kinase (EC 2.7.1.35), encoded by NP_387425.1.
- ATP + L-Cysteine + L-Glutamate → ADP + Gamma-L-Glutamyl-L-cysteine + H+ + Phosphate in the cytosol. Gamma-glutamylcysteine synthetase (EC 6.3.2.2), no gene assigned.
- ATP + Gamma-L-Glutamyl-L-cysteine + Glycine → ADP + Reduced glutathione + H+ + Phosphate in the cytosol. Glutathione synthetase (EC 6.3.2.3), encoded by NP_384444.1 or NP_437566.1.
- Formaldehyde + Reduced glutathione ⇌ Hydroxymethylglutathione in the cytosol. Formaldehyde glutathione ligase (spontaneous) (EC 4.4.1.22), spontaneous (no gene).
- Hydroxymethylglutathione + NAD+ ⇌ S-Formylglutathione + H+ + NADH in the cytosol. Formaldehyde dehydrogenase (EC 1.1.1, 1.1.1.284), encoded by NP_385500.1 or NP_436710.1.
- S-Formylglutathione + H2O → Formate + Reduced glutathione + H+ in the cytosol. S-Formylglutathione hydralase (EC 3.1.2.12), encoded by NP_385497.1 or NP_436711.2.
- Oxidized glutathione + H+ + NADPH ⇌ 2 Reduced glutathione + NADP+ in the cytosol. Glutathione oxidoreductase (EC 1.8.1.7), encoded by NP_385960.1.
- ATP + L-Glutamate + TRNA (Glu) → AMP + L-Glutamyl-tRNA(Glu) + Diphosphate in the cytosol. Glutamyl-tRNA synthetase (EC 6.1.1.24), encoded by NP_386743.1 or NP_387009.1.
- L-Glutamyl-tRNA(Glu) + H+ + NADPH → L-Glutamate 1-semialdehyde + NADP+ + TRNA (Glu) in the cytosol. Glutamyl-tRNA reductase (EC 1.2.1.70), no gene assigned.
- L-Glutamate 1-semialdehyde ⇌ 5-Amino-4-oxopentanoate in the cytosol. Glutamate-1-semialdehyde aminotransferase (EC 5.4.3.8), encoded by NP_435764.1.
- 2 5-Amino-4-oxopentanoate → H+ + 2 H2O + Porphobilinogen in the cytosol. Porphobilinogen synthase (EC 4.2.1.24), encoded by NP_385310.1.
- H2O + 4 Porphobilinogen → Hydroxymethylbilane + 4 Ammonium in the cytosol. Hydroxymethylbilane synthase (EC 4.3.1.8), no gene assigned.
- Hydroxymethylbilane → H2O + Uroporphyrinogen III in the cytosol. Uroporphyrinogen-III synthase (EC 4.2.1.75), encoded by NP_386052.1.
- 2 S-Adenosyl-L-methionine + Uroporphyrinogen III → 2 S-Adenosyl-L-homocysteine + Dihydrosirohydrochlorin + H+ in the cytosol. Uroporphyrinogen methyltransferase (EC 2.1.1.107), encoded by NP_385575.1 or NP_386052.1.
- Dihydrosirohydrochlorin + NAD+ → H+ + NADH + Sirohydrochlorin in the cytosol. Sirohydrochlorin dehydrogenase (NAD) (EC 1.3.1.76), encoded by NP_385575.1.
- Fe2+ + Sirohydrochlorin → 3 H+ + Siroheme in the cytosol. Sirohydrochlorin ferrochelatase (EC 4.99.1.4), encoded by NP_385575.1.
- 4 H+ + Uroporphyrinogen III → 4 CO2 + Coproporphyrinogen III in the cytosol. Uroporphyrinogen decarboxylase (uroporphyrinogen III) (EC 4.1.1.37), encoded by NP_387447.1.
- Coproporphyrinogen III + 2 H+ + O2 → 2 CO2 + 2 H2O + Protoporphyrinogen IX in the cytosol. Coproporphyrinogen oxidase (O2 required) (EC 1.3.3.3), encoded by NP_385933.1.
- 1.5 O2 + Protoporphyrinogen IX → 3 H2O + Protoporphyrin in the cytosol. Protoporphyrinogen oxidase (aerobic) (EC 1.3.3.4), encoded by NP_386716.1 or NP_387446.1.
- Fe2+ + Protoporphyrin → 2 H+ + Protoheme in the cytosol. Ferrochelatase (EC 4.99.1.1), encoded by NP_386909.2.
- 2 S-Adenosyl-L-methionine + Coproporphyrinogen III → 2 CO2 + 2 5'-Deoxyadenosine + 2 L-Methionine + Protoporphyrinogen IX in the cytosol. Oxygen Independent coproporphyrinogen-III oxidase (EC 1.3.99.22), encoded by NP_384479.1 or NP_435937.1.
- 5'-Deoxyadenosine + H2O → 5'-deoxyribose + Adenine in the cytosol. 5'-deoxyadenosine nuclosidase, encoded by NP_384421.1.
- L-Glutamate + 2-Oxo-3-hydroxy-4-phosphobutanoate ⇌ 2-Oxoglutarate + O-Phospho-4-hydroxy-L-threonine in the cytosol. O-Phospho-4-hydroxy-L-threonine:2-oxoglutarate aminotransferase (EC 2.6.1.52), no gene assigned.
- H2O + O-Phospho-4-hydroxy-L-threonine → 4-Hydroxy-L-threonine + Phosphate in the cytosol. 4-Hydroxy-L-threonine synthase (EC 4.2.3.1), encoded by NP_385027.1.
- 2-Demethylmenaquinol 8 + S-Adenosyl-L-methionine → S-Adenosyl-L-homocysteine + H+ + Menaquinol 8 in the cytosol. S-adenosylmethione:2-demthylmenaquinole methyltransferase (menaquinone 8) (EC 2.1.1.163), encoded by NP_384470.1 or NP_386306.1 or NP_435395.1.
- 5-amino-1-(5-phospho-D-ribosyl)imidazole + H2O → 4-Amino-2-methyl-5-phosphomethylpyrimidine + 2 Formate + 4 H+ in the cytosol. 4-amino-2-methyl-5-phosphomethylpyrimidine synthetase, encoded by NP_438067.1.
- 4-Amino-2-methyl-5-phosphomethylpyrimidine + ATP → 2-Methyl-4-amino-5-hydroxymethylpyrimidine diphosphate + ADP in the cytosol. Phosphomethylpyrimidine kinase (EC 2.7.4.7), encoded by NP_437627.1.
- 5-amino-1-(5-phospho-D-ribosyl)imidazole + H2O + NAD+ → 4-Amino-2-methyl-5-phosphomethylpyrimidine + 2 Formate + 3 H+ + NADH in the cytosol. 4-amino-2-methyl-5-phosphomethylpyrimidine synthetase, encoded by NP_438067.1.
- L-Aspartate + H+ → Beta-Alanine + CO2 in the cytosol. Aspartate 1-decarboxylase (EC 4.1.1.15), encoded by NP_436505.1.
- Beta-Alanine + ATP + (R)-Pantoate → AMP + H+ + (R)-Pantothenate + Diphosphate in the cytosol. Pantothenate synthase (EC 6.3.2.1), encoded by NP_386268.1.
- ATP + (R)-Pantothenate → D-4'-Phosphopantothenate + ADP + H+ in the cytosol. Pantothenate kinase (EC 2.7.1.33), encoded by NP_384155.1.
- D-4'-Phosphopantothenate + CTP + L-Cysteine → N-((R)-4-Phosphopantothenoyl)-L-cysteine + CMP + H+ + Diphosphate in the cytosol. Phosphopantothenate-cysteine ligase (EC 6.3.2.5), encoded by NP_384464.1.
- N-((R)-4-Phosphopantothenoyl)-L-cysteine + H+ → CO2 + Pantetheine 4'-phosphate in the cytosol. Phosphopantothenoylcysteine decarboxylase (EC 4.1.1.36), encoded by NP_384464.1.
- ATP + H+ + Pantetheine 4'-phosphate → Dephospho-CoA + Diphosphate in the cytosol. Pantetheine-phosphate adenylyltransferase (EC 2.7.7.3), encoded by NP_385688.1.
- ATP + Dephospho-CoA → ADP + CoA + H+ in the cytosol. Dephospho-CoA kinase (EC 2.7.1.24), encoded by NP_384110.1.
- L-Aspartate + Ubiquinone-8 → H+ + Iminoaspartate + Ubiquinol-8 in the cytosol. L-aspartate oxidase, encoded by NP_385201.1.
- L-Aspartate + Fumarate → H+ + Iminoaspartate + Succinate in the cytosol. L-aspartate oxidase (EC 1.5.99), encoded by NP_385201.1.
- L-Aspartate + O2 → H+ + Hydrogen peroxide + Iminoaspartate in the cytosol. L-aspartate oxidase (EC 1.4.3.16), encoded by NP_385201.1.
- Dethiobiotin + 2 Sulfur ⇌ Biotin + Hydrogen sulfide in the cytosol. Biotin synthase (EC 2.8.1.6), no gene assigned.
- GTP + H2O → Cyclic pyranopterin monophosphate + Diphosphate in the cytosol. Cyclic pyranopterin monophosphate synthase (EC 4.1.99.18), no gene assigned.
- Cyclic pyranopterin monophosphate + Cu2+ + 2 MoaD Protein with thiocarboxylate → 5 H+ + 2 MoaD Protein with carboxylate + Molybdopterin in the cytosol. Molybdopterin synthase, no gene assigned.
- ATP + H+ + MoaD Protein with carboxylate → MoaD Protein with bound AMP + Diphosphate in the cytosol. Molybdopterin synthase sulfurylase, no gene assigned.
- IscS with bound sulfur + MoaD Protein with bound AMP + NADH → AMP + IscS sulfur acceptor protein + MoaD Protein with thiocarboxylate + NAD+ in the cytosol. MoaD sulfuration (nadh, assumed), no gene assigned.
- L-Cysteine + IscS sulfur acceptor protein → L-Alanine + IscS with bound sulfur in the cytosol. ISC Cysteine desulfuration, encoded by NP_385842.1.
- ATP + H+ + Molybdopterin → Adenylated molybdopterin + Diphosphate in the cytosol. Molybdopterin adenylyltransferase (EC 2.7.7.75), encoded by NP_384949.1.
- Molybdenum cofactor + Adenylated molybdopterin → AMP + Bis-molybdenum cofactor + Cu2+ in the cytosol. Bis-molybdenum cofactor synthase, encoded by NP_385769.1.
- Bis-molybdenum cofactor + GTP + H+ → Bis-molybdopterin mono-guanine dinucleotide + Diphosphate in the cytosol. Bis-molybdopterin guanine dinucleotide synthase (single GDP), encoded by NP_385972.1 or (NP_385972.1 and NP_385973.1).
- Bis-molybdopterin mono-guanine dinucleotide + GTP + H+ → Bis-molybdopterin guanine dinucleotide + Diphosphate in the cytosol. Bis-molybdopterin guanine dinucleotide synthase, encoded by NP_385972.1 or (NP_385972.1 and NP_385973.1).
- 2 H+ + Molybdate + Adenylated molybdopterin → AMP + Cu2+ + H2O + Molybdenum cofactor in the cytosol. Molybdenum cofactor synthase, encoded by NP_385769.1.
- D-Ribulose 5-phosphate → 3,4-dihydroxy-2-butanone 4-phosphate + Formate + H+ in the cytosol. 3,4-Dihydroxy-2-butanone-4-phosphate synthase (EC 4.1.99.12), encoded by NP_385008.1.
- 4-(1-D-Ribitylamino)-5-aminouracil + 3,4-dihydroxy-2-butanone 4-phosphate → 6,7-Dimethyl-8-(1-D-ribityl)lumazine + 2 H2O + Phosphate in the cytosol. Riboflavin synthase (EC 2.5.1.78), encoded by NP_385321.1.
- 2 6,7-Dimethyl-8-(1-D-ribityl)lumazine → 4-(1-D-Ribitylamino)-5-aminouracil + Riboflavin in the cytosol. Riboflavin synthase (EC 2.5.1.9), encoded by NP_385317.1 or NP_386327.1.
- ATP + Riboflavin → ADP + FMN + H+ in the cytosol. Riboflavin kinase (EC 2.7.1.26), encoded by NP_384902.1 or NP_386545.1.
- ATP + FMN + H+ → FAD + Diphosphate in the cytosol. FMN adenylyltransferase (EC 2.7.7.2), encoded by NP_384902.1.
- FMN + H+ + NADH → Reduced FMN + NAD+ in the cytosol. FMN reductase (EC 1.5.1.42), encoded by NP_385929.1 or NP_436120.1 or NP_438025.1.
- FMN + H+ + NADPH → Reduced FMN + NADP+ in the cytosol. FMN reductase (EC 1.5.1.39), encoded by NP_385929.1 or NP_438025.1.
- ATP + 1-deoxy-D-xylulose → ADP + 1-deoxy-D-xylulose 5-phosphate + H+ in the cytosol. 1-Deoxy-D-xylulose kinase (EC 2.7.1), encoded by NP_387001.1.
- D-Erythrose 4-phosphate + H2O + NAD+ ⇌ 4-Phospho-D-erythronate + 2 H+ + NADH in the cytosol. Erythrose 4-phosphate dehydrogenase (EC 1.2.1.72), encoded by NP_386869.1.
- 4-Phospho-D-erythronate + NAD+ ⇌ H+ + NADH + 2-Oxo-3-hydroxy-4-phosphobutanoate in the cytosol. Erythronate 4-phosphate (4per) dehydrogenase (EC 1.1.1.290), no gene assigned.
- ATP + GDP → AMP + H+ + Guanosine 3',5'-bis(diphosphate) in the cytosol. GDP diphosphokinase (EC 2.7.6.5), encoded by NP_385171.1.
- H2O + Guanosine 3',5'-bis(diphosphate) → GDP + Diphosphate in the cytosol. Guanosine-3',5'-bis(diphosphate) 3'-diphosphatase (EC 3.1.7.2), encoded by NP_385171.1.
- Reduced glutathione + H2O → Cys-Gly + L-Glutamate in the periplasm. Glutathione hydralase (periplasmic) (EC 3.4.19, 3.4.19.13), encoded by NP_438037.1.
- GTP + H2O → 2-Amino-4-hydroxy-6-(erythro-1,2,3-trihydroxypropyl)dihydropteridine triphosphate + Formate + H+ in the cytosol. GTP cyclohydrolase I (EC 3.5.4.16), encoded by NP_385526.1 or NP_386491.1.
- 2-Amino-4-hydroxy-6-(erythro-1,2,3-trihydroxypropyl)dihydropteridine triphosphate + H2O → Dihydroneopterin monophosphate + H+ + Diphosphate in the cytosol. Dihydroneopterin triphosphate pyrophosphatase (EC 3.6.1.67), encoded by NP_385214.1 or NP_386423.1 or NP_386729.1 or NP_387274.1 or NP_435571.1 or NP_435905.1.
- Dihydroneopterin monophosphate + H2O → Dihydroneopterin + Phosphate in the cytosol. Dihydroneopterin monophosphate dephosphorylase (EC 3.6.1.-), encoded by NP_385852.1 or NP_386423.1 or NP_387274.1 or NP_435571.1 or NP_435905.1.
- Dihydroneopterin ⇌ 6-hydroxymethyl dihydropterin + Glycolaldehyde in the cytosol. Dihydroneopterin aldolase reversible (EC 4.1.2.25), encoded by NP_385916.1 or NP_387146.1.
- 6-hydroxymethyl dihydropterin + ATP → 6-hydroxymethyl-dihydropterin pyrophosphate + AMP + H+ in the cytosol. 6-hydroxymethyl-dihydropterin pyrophosphokinase (EC 2.7.6.3), encoded by NP_385915.1.
- GTP + 3 H2O → 2,5-Diamino-6-(ribosylamino)-4-(3H)-pyrimidinone 5'-phosphate + Formate + 2 H+ + Diphosphate in the cytosol. GTP cyclohydrolase II (25drapp) (EC 3.5.4.25), encoded by NP_385008.1.
- 2,5-Diamino-6-(ribosylamino)-4-(3H)-pyrimidinone 5'-phosphate + H+ + H2O → 5-Amino-6-(5'-phosphoribosylamino)uracil + Ammonium in the cytosol. Diaminohydroxyphosphoribosylaminopryrimidine deaminase (25drapp) (EC 3.5.4.26), encoded by NP_385316.1.
- 5-Amino-6-(5'-phosphoribosylamino)uracil + H+ + NADPH → 5-Amino-6-(5'-phosphoribitylamino)uracil + NADP+ in the cytosol. 5-amino-6-(5-phosphoribosylamino)uracil reductase (EC 1.1.1.193), encoded by NP_385316.1.
- 5-Amino-6-(5'-phosphoribitylamino)uracil + H2O → 4-(1-D-Ribitylamino)-5-aminouracil + Phosphate in the cytosol. Pyrimidine phosphatase (EC 3.1.3.-), no gene assigned.
- ATP + GTP → AMP + Guanosine 3'-diphosphate 5'-triphosphate + H+ in the cytosol. GTP diphosphokinase (EC 2.7.6.5), encoded by NP_385171.1.
- Guanosine 3'-diphosphate 5'-triphosphate + H2O → GTP + Diphosphate in the cytosol. Guanosine 3'-diphosphate 5'-triphosphate 3'-diphosphatase (EC 3.1.7.2), encoded by NP_385171.1.
- 4-Amino-5-hydroxymethyl-2-methylpyrimidine + ATP → 4-Amino-2-methyl-5-phosphomethylpyrimidine + ADP + H+ in the cytosol. Hydroxymethylpyrimidine kinase (ATP) (EC 2.7.1.49), encoded by NP_387425.1 or NP_437627.1.
- Chorismate ⇌ Isochorismate in the cytosol. Isochorismate synthase (EC 5.4.4.2), no gene assigned.
- H+ + Octanoyl-ACP (n-C8:0ACP) → Acyl carrier protein + Octanoate (protein bound) in the cytosol. Lipoyl(octanoyl) transferase, encoded by NP_385502.1.
- [4Fe-4S] iron-sulfur cluster + 2 S-Adenosyl-L-methionine + H+ + NAD+ + Octanoate (protein bound) → [2Fe-2S] iron-sulfur cluster + 2 5'-Deoxyadenosine + 2 Fe2+ + Lipoate (protein bound) + 2 L-Methionine + NADH in the cytosol. Lipoate synthase, encoded by NP_385558.1.
- [2Fe-2S] iron-sulfur cluster + S-Adenosyl-L-methionine + Dethiobiotin → [2Fe-1S] desulfurated iron-sulfur cluster + Biotin + 5'-Deoxyadenosine + H+ + L-Methionine in the cytosol. Biotin synthase, no gene assigned.
- [2Fe-1S] desulfurated iron-sulfur cluster + ATP + H2O + SufBCD scaffold complex + SufSE with bound sulfur → ADP + 5 H+ + Phosphate + SufBCD with bound [2Fe-2S] cluster + SufSE sulfur acceptor complex in the cytosol. SUF [2Fe-2S] regeneration, encoded by NP_385106.1 and NP_385838.1 and NP_385839.1 and NP_385840.1 and NP_385841.1.
- ATP + FADH2 + 2 Fe2+ + H2O + SufBCD with bound [2Fe-2S] cluster + 2 SufSE with bound sulfur → ADP + FAD + 7 H+ + Phosphate + SufBCD with two bound [2Fe-2S] clusters + 2 SufSE sulfur acceptor complex in the cytosol. SUF [2Fe-2S] Synthesis II, no gene assigned.
- FADH2 + 2 H+ + SufBCD with two bound [2Fe-2S] clusters → FAD + SufBCD with bound [4Fe-4S] cluster in the cytosol. SUF [4Fe-4S] Reduction, encoded by NP_385839.1 and NP_385840.1 and NP_385841.1.
- 4 H+ + SufBCD with bound [4Fe-4S] cluster → [4Fe-4S] iron-sulfur cluster + SufBCD scaffold complex in the cytosol. SUF [4Fe-4S] Transfer, encoded by NP_385836.1 and NP_385839.1 and NP_385840.1 and NP_385841.1.
- 2 [4Fe-4S] iron-sulfur cluster + 2 H+ + Hydrogen peroxide → 2 [3Fe-4S] damaged iron-sulfur cluster + 2 Fe3+ + 2 H2O in the cytosol. Iron-sulfur cluster damage (peroxide, spontaneous), spontaneous (no gene).
- [3Fe-4S] damaged iron-sulfur cluster + Fe2+ → [4Fe-4S] iron-sulfur cluster in the cytosol. Iron-sulfur cluster repair, encoded by NP_435898.2.
- L-Cysteine + SufSE sulfur acceptor complex → L-Alanine + SufSE with bound sulfur in the cytosol. SUF Cysteine desulfuration, encoded by NP_385106.1 and NP_385838.1.
- 4 H+ + SufBCD with bound [2Fe-2S] cluster → [2Fe-2S] iron-sulfur cluster + SufBCD scaffold complex in the cytosol. SUF [2Fe-2S] Transfer, encoded by NP_385836.1 and NP_385839.1 and NP_385840.1 and NP_385841.1.
- 3-Methyl-2-oxobutanoate + H2O + 5,10-Methylenetetrahydrofolate → 2-Dehydropantoate + 5,6,7,8-Tetrahydrofolate in the cytosol. 3-methyl-2-oxobutanoate hydroxymethyltransferase (EC 2.1.2.11), encoded by NP_386267.1.
- 2-Dehydropantoate + H+ + NADPH → NADP+ + (R)-Pantoate in the cytosol. 2-dehydropantoate 2-reductase (EC 1.1.1.169), encoded by NP_386174.1.
- H2O + NAD+ → AMP + 2 H+ + NMN in the cytosol. NAD diphosphatase (EC 3.6.1.9), encoded by NP_384334.1 or NP_386270.1.
- ATP + H+ + NMN → NAD+ + Diphosphate in the cytosol. Nicotinamide-nucleotide adenylyltransferase (EC 2.7.7.18), encoded by NP_386479.1 or NP_387268.2.
- ATP + NAD+ → ADP + H+ + NADP+ in the cytosol. NAD kinase (EC 2.7.1.23), encoded by NP_385439.1.
- H2O + NAD+ → ADPribose + H+ + Nicotinamide in the cytosol. NAD nucleosidase (EC 3.5.1.-), no gene assigned.
- H2O + Nicotinamide → Nicotinate + Ammonium in the cytosol. Nicotinamidase (EC 3.5.1.19), encoded by NP_384685.1 or NP_386688.1 or NP_436048.1 or NP_437013.1.
- ATP + H2O + Nicotinate + 5-Phospho-alpha-D-ribose 1-diphosphate → ADP + Nicotinate D-ribonucleotide + Phosphate + Diphosphate in the cytosol. Nicotinic acid mononucleotide pyrophosphorylase (EC 6.3.4.21), encoded by NP_384686.1.
- ATP + Deamino-NAD+ + Ammonium → AMP + H+ + NAD+ + Diphosphate in the cytosol. NAD synthase (nh3) (EC 6.3.1.5), encoded by NP_385952.1 or NP_437897.1.
- H2O + NMN → Phosphate + N Ribosylnicotinamide C11H15N2O5 in the extracellular space. Nmn hydrolysis (EC 3.1.3.5), encoded by NP_437602.1.
- ATP + N Ribosylnicotinamide C11H15N2O5 → ADP + H+ + NMN in the cytosol. Ribosylnicotinamide kinase (EC 2.7.1.22), encoded by NP_386368.1.
- 2-Succinyl-6-hydroxy-2,4-cyclohexadiene-1-carboxylate → H2O + O-Succinylbenzoate in the cytosol. O-succinylbenzoate-CoA synthase (EC 4.2.1.113), encoded by NP_437226.1.
- ATP + CoA + O-Succinylbenzoate → AMP + Diphosphate + O-Succinylbenzoyl-CoA in the cytosol. O-succinylbenzoate-CoA ligase (EC 6.2.1.26), no gene assigned.
- H+ + O-Succinylbenzoyl-CoA → 1,4-dihydroxy-2-napthoyl-CoA + H2O in the cytosol. 1,4-dihydroxy-2-napthoyl-CoA synthase, no gene assigned.
- 1,4-dihydroxy-2-napthoyl-CoA + H2O → CoA + 1,4-Dihydroxy-2-naphthoate + H+ in the cytosol. 1,4-dihydroxy-2-napthoyl-CoA thioesterase, encoded by NP_386850.1.
- O2 + Pyridoxine 5'-phosphate → Hydrogen peroxide + Pyridoxal 5'-phosphate in the cytosol. Pyridoxine 5'-phosphate oxidase (EC 1.4.3.5), encoded by NP_385001.1.
- H2O + Pyridoxine 5'-phosphate → Phosphate + Pyridoxine in the cytosol. Pyridoxine 5-phosphate phosphatase (EC 3.1.3.74), encoded by NP_387425.1.
- ATP + Pyridoxine → ADP + H+ + Pyridoxine 5'-phosphate in the cytosol. Pyridoxine kinase (EC 2.7.1.35), encoded by NP_387425.1.

Subsystem: Cofactor and Prosthetic Group Biosynthesis